Reactions with no subsystem in Mycoplasmoides genitalium G37
Subsystem of Whole Cell 2015 - Metabolism (dagwa/wholecell-metabolism), a genome-scale metabolic model of Mycoplasmoides genitalium G37. It holds 221 reactions.

- AMP + ATP => 2 ADP in the cytosol. Adk1, no gene assigned.
- AMP + GTP => ADP + GDP in the cytosol. Adk2, no gene assigned.
- S-Adenosyl-L-homocysteine + H2O => adenosine + L-homocysteine in the cytosol. AHCYSs, no gene assigned.
- L-homocysteine + 5-Methyltetrahydrofolate => hydrogen ion + L-Methionine + 5,6,7,8-Tetrahydrofolate in the cytosol. MetS, no gene assigned.
- dihydrofolate + hydrogen ion + nicotinamide adenine dinucleotide phosphate, reduced => nicotinamide adenine dinucleotide phosphate, oxidized + 5,6,7,8-Tetrahydrofolate in the cytosol. DhfR1, no gene assigned.
- ATP + Formate + 5,6,7,8-Tetrahydrofolate => ADP + 10-formyl-tetrahydrofolate + phosphate in the cytosol. FTHFS, no gene assigned.
- ATP + 10-formyl-tetrahydrofolate + 3 hydrogen ion => ADP + 5,10-Methylenetetrahydrofolate + phosphate in the cytosol. FthC, no gene assigned.
- 5,10-Methylenetetrahydrofolate + nicotinamide adenine dinucleotide phosphate, oxidized => 2 hydrogen ion + 5,10-methyltetrahydrofolate + nicotinamide adenine dinucleotide phosphate, reduced in the cytosol. FolD1, no gene assigned.
- flavin adenine dinucleotide, oxidized + hydrogen ion + nicotinamide adenine dinucleotide, reduced => flavin adenine dinucleotide, reduced + nicotinamide adenine dinucleotide, oxidized in the cytosol. Fre1, no gene assigned.
- flavin mononucleotide, oxidized + hydrogen ion + nicotinamide adenine dinucleotide, reduced => flavin mononucleotide, reduced + nicotinamide adenine dinucleotide, oxidized in the cytosol. Fre5, no gene assigned.
- 2 flavin mononucleotide, reduced + 2 thioredoxin + oxidized ribonucleoside-diphosphate reductase => 2 flavin mononucleotide, oxidized + 2 H2O + 2 oxidized thioredoxin + ribonucleoside-diphosphate reductase in the cytosol. NrdEF_maintenance, no gene assigned.
- flavin mononucleotide, oxidized + hydrogen ion + nicotinamide adenine dinucleotide phosphate, reduced => flavin mononucleotide, reduced + nicotinamide adenine dinucleotide phosphate, oxidized in the cytosol. Fre6, no gene assigned.
- ATP + flavin mononucleotide, oxidized + hydrogen ion => flavin adenine dinucleotide, oxidized + diphosphate in the cytosol. RibF2, no gene assigned.
- hydrogen ion + nicotinamide adenine dinucleotide phosphate, reduced + oxidized thioredoxin => nicotinamide adenine dinucleotide phosphate, oxidized + thioredoxin in the cytosol. TrxB, no gene assigned.
- 2 thioredoxin + oxidized thiol-dependent peroxidase => 2 oxidized thioredoxin + thiol-dependent peroxidase in the cytosol. Ohr_rx, no gene assigned.
- 2 hydrogen peroxide + thiol-dependent peroxidase => 4 H2O + oxidized thiol-dependent peroxidase in the cytosol. Ohr_H2O2, no gene assigned.
- 2 thioredoxin + oxidized osmotically inducible peroxidase => 2 oxidized thioredoxin + osmotically inducible peroxidase in the cytosol. OsmC_rx, no gene assigned.
- 2 hydrogen peroxide + osmotically inducible peroxidase => 4 H2O + oxidized osmotically inducible peroxidase in the cytosol. OsmC_H2O2, no gene assigned.
- 2 ADP + oxygen + ribonucleoside-diphosphate reductase => 2 dADP + 2 H2O + oxidized ribonucleoside-diphosphate reductase in the cytosol. NrdEF_ADP, no gene assigned.
- dADP + 3-Phospho-D-glyceroyl phosphate => dATP + 3-Phospho-D-glycerate in the cytosol. Pgk3, no gene assigned.
- dATP + GMP => dADP + GDP in the cytosol. Gmk3, no gene assigned.
- dADP + hydrogen ion + phosphoenolpyruvate => dATP + pyruvate in the cytosol. Pyk_DADP, no gene assigned.
- dATP + dGMP => dADP + dGDP in the cytosol. Gmk4, no gene assigned.
- dGDP + 3-Phospho-D-glyceroyl phosphate => dGTP + 3-Phospho-D-glycerate in the cytosol. Pgk5, no gene assigned.
- 3581.17 Acetyl-CoA [cytosol] + 786393 L-alanine [cytosol] + 24096.8 S-Adenosyl-L-methionine [cytosol] + 434232 L-Arginine [cytosol] + 902295 L-Asparagine [cytosol] + 609109 L-Aspartate [cytosol] + 6.29701e+07 ATP [cytosol] + 10895.5 calcium ion [cytosol] + 10895.5 chloride ion [cytosol] + 7263.68 cobalt ion [cytosol] + 2148.71 CoA [cytosol] + 177248 CTP [cytosol] + 7263.68 cupric ion [cytosol] + 144714 L-Cysteine [cytosol] + 426207 dATP [cytosol] + 197716 dCTP [cytosol] + 197716 dGTP [cytosol] + 426207 dTTP [cytosol] + 2864.95 flavin adenine dinucleotide, oxidized [cytosol] + 16597.4 ferrous iron [cytosol] + 16343.3 ferric iron [cytosol] + 2864.95 10-formyl-tetrahydrofolate [cytosol] + 3876.9 5-formyltetrahydrofolate [cytosol] + 572645 L-glutamine [cytosol] + 754519 L-Glutamate [cytosol] + 689077 glycine [cytosol] + 191570 GTP [cytosol] + 3.56688e+08 H2O [cytosol] + 210823 L-Histidine [cytosol] + 1.0684e+06 L-Isoleucine [cytosol] + 409024 potassium ion [cytosol] + 1.30399e+06 L-Leucine [cytosol] + 1043.94 lipoyl-AMP [cytosol] + 1.24951e+06 L-Lysine [cytosol] + 219511 L-Methionine [cytosol] + 2864.95 5,10-Methylenetetrahydrofolate [cytosol] + 24085.8 magnesium ion [cytosol] + 8331.44 manganese ion [cytosol] + 7263.68 molybdenum ion [cytosol] + 2864.95 5-Methyltetrahydrofolate [cytosol] + 9329.02 sodium ion [cytosol] + 23307.8 nicotinamide adenine dinucleotide, oxidized [cytosol] + 572.988 nicotinamide adenine dinucleotide, reduced [cytosol] + 1432.47 nicotinamide adenine dinucleotide phosphate, oxidized [cytosol] + 4297.41 nicotinamide adenine dinucleotide phosphate, reduced [cytosol] + 27238.9 ammonium [cytosol] + 1797.76 nickel [cytosol] + 721090 L-phenylalanine [cytosol] + 2864.95 Pyridoxal 5'-phosphate [cytosol] + 2078.07 Guanosine 3',5'-bis(diphosphate) [cytosol] + 383448 L-Proline [cytosol] + 260550 putrescine [cytosol] + 2864.95 riboflavin, oxidized [cytosol] + 755491 L-Serine [cytosol] + 9079.61 sulphate [cytosol] + 52816.3 spermidine [cytosol] + 714087 L-Threonine [cytosol] + 2864.95 thiamine diphosphate [cytosol] + 107128 L-tryptophan [cytosol] + 402047 L-tyrosine [cytosol] + 19460.4 UDP-D-galacto-1,4-furanose [cytosol] + 247979 UTP [cytosol] + 860359 L-Valine [cytosol] + 10056 zinc ion [cytosol] + 6414.73 cardiolipin (tetrahexadecanoyl, n-C16:0) [membrane] + 4952.46 cardiolipin (tetrahexadec-9-enoyl, n-C16:1) [membrane] + 3324.2 cardiolipin (tetraoctadec-11-enoyl, n-C18:1) [membrane] + 5098.88 Diacylglycerol (n-16:0) [membrane] + 3927.07 Diacylglycerol (n-16:1) [membrane] + 2598.01 Diacylglycerol (n-18:1) [membrane] + 582.63 Phosphatidylglycerol (dihexadecanoyl, n-C16:0) [membrane] + 43361.9 Phosphatidylglycerophosphate (dihexadecanoyl, n-C16:0) [membrane] + 33446.4 Phosphatidylglycerophosphate (dihexadec-9-enoyl, n-C16:1) [membrane] + 22722.8 Phosphatidylglycerophosphate (dioctadec-11-enoyl, n-C18:1) [membrane] + 69542.1 cholesterol [membrane] => 6.27501e+07 ADP [cytosol] + 6.27503e+07 hydrogen ion [cytosol] + 6.27501e+07 phosphate [cytosol] + Biomass: total [none]. biomassProduction, no gene assigned.
- D-Glucose 1-phosphate + hydrogen ion + UTP => diphosphate + UDP-glucose in the cytosol. GalU1, no gene assigned.
- 2 hydrogen ion + L-Serine + 5,6,7,8-Tetrahydrofolate => glycine + H2O + 5,10-Methylenetetrahydrofolate in the cytosol. GlyA3, no gene assigned.
- 5,10-Methylenetetrahydrofolate + nicotinamide adenine dinucleotide, reduced => 5-Methyltetrahydrofolate + nicotinamide adenine dinucleotide, oxidized in the cytosol. MetF, no gene assigned.
- dUMP + 5,10-Methylenetetrahydrofolate => dihydrofolate + dTMP + 2 hydrogen ion in the cytosol. ThyA, no gene assigned.
- ATP + dTMP => ADP + dTDP in the cytosol. Tmk, no gene assigned.
- dTDP + hydrogen ion + phosphoenolpyruvate => dTTP + pyruvate in the cytosol. Pyk_DTDP, no gene assigned.
- CoA + nicotinamide adenine dinucleotide, oxidized + pyruvate => Acetyl-CoA + CO2 + nicotinamide adenine dinucleotide, reduced in the cytosol. AceE, no gene assigned.
- Acetyl-CoA + phosphate => Acetyl phosphate + CoA in the cytosol. Pta, no gene assigned.
- Acetyl phosphate + ADP => acetate + ATP in the cytosol. AckA, no gene assigned.
- ATP + CO2 + H2O + pyruvate => ADP + 2 hydrogen ion + oxaloacetate + phosphate in the cytosol. PcbX, no gene assigned.
- flavin adenine dinucleotide, reduced + hydrogen ion + Dihydroxyacetone phosphate => flavin adenine dinucleotide, oxidized + Glycerol 3-phosphate in the cytosol. GpsA, no gene assigned.
- Glycerol 3-phosphate + Palmitoyl-ACP (n-C16:0ACP) => 3 hydrogen ion + 1-hexadec-9-enoyl-sn-glycerol 3-phosphate + holo acyl carrier protein in the cytosol. PlsX4, no gene assigned.
- ATP + hydrogen ion + lipoate => lipoyl-AMP + diphosphate in the cytosol. LplA, no gene assigned.
- hydrogen ion + H2O + 5,10-methyltetrahydrofolate => 5-formyltetrahydrofolate in the cytosol. METHFHYD, no gene assigned.
- ATP + hydrogen ion + nicotinate/nicotinic acid mononucleotide => nicotinic acid adenine dinucleotide + diphosphate in the cytosol. NADD1, no gene assigned.
- ATP + nicotinic acid adenine dinucleotide + ammonia => AMP + 3 hydrogen ion + nicotinamide adenine dinucleotide, oxidized + diphosphate in the cytosol. NadE, no gene assigned.
- ATP + hydrogen ion + nicotinamide mononucleotide => nicotinamide adenine dinucleotide, oxidized + diphosphate in the cytosol. NADD2, no gene assigned.
- ATP + hydrogen ion + nicotinamide mononucleotide => nicotinamide adenine dinucleotide, oxidized + diphosphate in the cytosol. NADR1, no gene assigned.
- hydrogen ion + ammonia => ammonium in the cytosol. NH3eq, no gene assigned.
- hydrogen ion + nicotinamide adenine dinucleotide, reduced + oxygen => hydrogen peroxide + nicotinamide adenine dinucleotide, oxidized in the cytosol. NADH oxidase (EC 1.6.3.1, 1.6.3.3), no gene assigned.
- 2 hydrogen ion + phosphate + uridine => alpha-D-Ribose 1-phosphate + uracil in the cytosol. Pdp3, no gene assigned.
- hypoxanthine + alpha-D-Ribose 1-phosphate => 2 hydrogen ion + inosine + phosphate in the cytosol. DeoD4, no gene assigned.
- Glycerol 3-phosphate + hydrogen ion + cis-hexadec-9-enoyl-[acyl-carrier protein] (n-C16:1) => 1-hexadecanoyl-sn-glycerol 3-phosphate + holo acyl carrier protein in the cytosol. PlsX5, no gene assigned.
- ATP + Hexadecanoate (n-C16:0) + holo acyl carrier protein => AMP + diphosphate + Palmitoyl-ACP (n-C16:0ACP) in the cytosol. Aas4, no gene assigned.
- ATP + Hexadecenoate (n-C16:1) + holo acyl carrier protein => AMP + diphosphate + cis-hexadec-9-enoyl-[acyl-carrier protein] (n-C16:1) in the cytosol. Aas5, no gene assigned.
- ATP + octadecenoate (n-C18:1) + holo acyl carrier protein => AMP + diphosphate + cis-octadec-11-enoyl-[acyl-carrier protein] (n-C18:1) in the cytosol. Aas7, no gene assigned.
- Glycerol 3-phosphate + cis-octadec-11-enoyl-[acyl-carrier protein] (n-C18:1) => hydrogen ion + 1-octadec-11-enoyl-sn-glycerol 3-phosphate + holo acyl carrier protein in the cytosol. PlsX7, no gene assigned.
- ATP + 3 hydrogen ion + H2O + nicotinate + 5-Phospho-alpha-D-ribose 1-diphosphate => ADP + nicotinate/nicotinic acid mononucleotide + phosphate + diphosphate in the cytosol. PncB, no gene assigned.
- ADP + hydrogen ion + phosphoenolpyruvate => ATP + pyruvate in the cytosol. Pyk_ADP, no gene assigned.
- CDP + hydrogen ion + phosphoenolpyruvate => CTP + pyruvate in the cytosol. Pyk_CDP, no gene assigned.
- dCDP + hydrogen ion + phosphoenolpyruvate => dCTP + pyruvate in the cytosol. Pyk_DCDP, no gene assigned.
- dCMP + dCTP => 2 dCDP in the cytosol. DcdK, no gene assigned.
- dGDP + hydrogen ion + phosphoenolpyruvate => dGTP + pyruvate in the cytosol. Pyk_DGDP, no gene assigned.
- GDP + hydrogen ion + phosphoenolpyruvate => GTP + pyruvate in the cytosol. Pyk_GDP, no gene assigned.
- hydrogen ion + IDP + phosphoenolpyruvate => ITP + pyruvate in the cytosol. Pyk_IDP, no gene assigned.
- AMP + ITP => ADP + IDP in the cytosol. Adk3, no gene assigned.
- 3-Phospho-D-glyceroyl phosphate + IDP => 3-Phospho-D-glycerate + ITP in the cytosol. Pgk4, no gene assigned.
- 3-Phospho-D-glycerate => D-Glycerate 2-phosphate in the cytosol. GpmA, no gene assigned.
- D-Glycerate 2-phosphate => H2O + phosphoenolpyruvate in the cytosol. Eno, no gene assigned.
- CO2 + H2O + phosphoenolpyruvate => hydrogen ion + oxaloacetate + phosphate in the cytosol. Ppc, no gene assigned.
- hydrogen ion + phosphoenolpyruvate + UDP => pyruvate + UTP in the cytosol. Pyk_UDP, no gene assigned.
- D-Fructose 6-phosphate + UTP => D-Fructose 1,6-bisphosphate + hydrogen ion + UDP in the cytosol. PfkA5, no gene assigned.
- D-Fructose 1,6-bisphosphate => D-glyceraldehdye-3-phosphate + Dihydroxyacetone phosphate in the cytosol. Fba, no gene assigned.
- nicotinamide adenine dinucleotide, oxidized + phosphate + D-glyceraldehdye-3-phosphate => 3-Phospho-D-glyceroyl phosphate + hydrogen ion + nicotinamide adenine dinucleotide, reduced in the cytosol. GapA, no gene assigned.
- ADP + 3-Phospho-D-glyceroyl phosphate => ATP + 3-Phospho-D-glycerate in the cytosol. Pgk1, no gene assigned.
- 3-Phospho-D-glyceroyl phosphate + GDP => 3-Phospho-D-glycerate + GTP in the cytosol. Pgk2, no gene assigned.
- D-sedoheptulose-7-phosphate + D-glyceraldehdye-3-phosphate => D-Erythrose 4-phosphate + D-Fructose 6-phosphate in the cytosol. TalA, no gene assigned.
- D-Erythrose 4-phosphate + D-Xylulose 5-phosphate => D-Fructose 6-phosphate + D-glyceraldehdye-3-phosphate in the cytosol. Tkt2, no gene assigned.
- ATP + D-Fructose 6-phosphate => ADP + D-Fructose 1,6-bisphosphate + hydrogen ion in the cytosol. PfkA1, no gene assigned.
- D-Fructose 6-phosphate + GTP => D-Fructose 1,6-bisphosphate + GDP + hydrogen ion in the cytosol. PfkA2, no gene assigned.
- dATP + D-Fructose 6-phosphate => dADP + D-Fructose 1,6-bisphosphate + hydrogen ion in the cytosol. PfkA3, no gene assigned.
- D-Fructose 6-phosphate + ITP => D-Fructose 1,6-bisphosphate + hydrogen ion + IDP in the cytosol. PfkA4, no gene assigned.
- Dihydroxyacetone phosphate => D-glyceraldehdye-3-phosphate in the cytosol. TpiA, no gene assigned.
- L-Glutamate + oxaloacetate => 2-Oxoglutarate + L-Aspartate in the cytosol. AspC1, no gene assigned.
- adenine + alpha-D-Ribose 1-phosphate => adenosine + 2 hydrogen ion + phosphate in the cytosol. DeoD5, no gene assigned.
- guanine + alpha-D-Ribose 1-phosphate => guanosine + 2 hydrogen ion + phosphate in the cytosol. DeoD6, no gene assigned.
- 5-Phospho-alpha-D-ribose 1-diphosphate + uracil => diphosphate + UMP in the cytosol. Upp, no gene assigned.
- ATP + UMP => ADP + UDP in the cytosol. CmkB3, no gene assigned.
- dTMP + H2O => thymidine + phosphate in the cytosol. UshA_dTMP, no gene assigned.
- thymidine + phosphate => 2-Deoxy-D-ribose 1-phosphate + thymine in the cytosol. Pdp2, no gene assigned.
- ATP + thymidine => ADP + dTMP + hydrogen ion in the cytosol. Tdk2, no gene assigned.
- 2 CDP + oxygen + ribonucleoside-diphosphate reductase => 2 dCDP + 2 H2O + oxidized ribonucleoside-diphosphate reductase in the cytosol. NrdEF_CDP, no gene assigned.
- 2 GDP + oxygen + ribonucleoside-diphosphate reductase => 2 dGDP + 2 H2O + oxidized ribonucleoside-diphosphate reductase in the cytosol. NrdEF_GDP, no gene assigned.
- H2O + 5,10-methyltetrahydrofolate => 10-formyl-tetrahydrofolate + hydrogen ion in the cytosol. FolD2, no gene assigned.
- ATP + H2O + L-Methionine => S-Adenosyl-L-methionine + phosphate + diphosphate in the cytosol. MetK, no gene assigned.
- L-alanyl-L-alanine + H2O => 2 L-alanine in the cytosol. Apts_Ala, no gene assigned.
- L-arginyl-L-arginine + H2O => 2 L-Arginine in the cytosol. Apts_Arg, no gene assigned.
- L-asparaginyl-L-asparagine + H2O => 2 L-Asparagine in the cytosol. Apts_Asn, no gene assigned.
- L-aspartyl-L-aspartic Acid + H2O => 2 L-Aspartate in the cytosol. Apts_Asp, no gene assigned.
- L-cysteinyl-L-cysteine + H2O => 2 L-Cysteine in the cytosol. Apts_Cys, no gene assigned.
- L-glutaminyl-L-glutamine + H2O => 2 L-glutamine in the cytosol. Apts_Gln, no gene assigned.
- L-glutamine + H2O => L-Glutamate + hydrogen ion + ammonia in the cytosol. GLNHs, no gene assigned.
- L-glutamyl-L-glutamic acid + H2O => 2 L-Glutamate in the cytosol. Apts_Glu, no gene assigned.
- L-glycyl-L-glycine + H2O => 2 glycine in the cytosol. Apts_Gly, no gene assigned.
- H2O + L-histidyl-L-histidine => 2 L-Histidine in the cytosol. Apts_His, no gene assigned.
- H2O + L-isoleucyl-L-isoleucine => 2 L-Isoleucine in the cytosol. Apts_Ile, no gene assigned.
- H2O + L-leucyl-L-leucine => 2 L-Leucine in the cytosol. Apts_Leu, no gene assigned.
- H2O + L-lysyl-L-lysine => 2 L-Lysine in the cytosol. Apts_Lys, no gene assigned.
- H2O + L-methionyl-L-methionine => 2 L-Methionine in the cytosol. Apts_Met, no gene assigned.
- H2O + L-phenylalanyl-L-phenylalanine => 2 L-phenylalanine in the cytosol. Apts_Phe, no gene assigned.
- H2O + L-prolyl-L-proline => 2 L-Proline in the cytosol. Apts_Pro, no gene assigned.
- H2O + L-seryl-L-serine => 2 L-Serine in the cytosol. Apts_Ser, no gene assigned.
- H2O + L-threonyl-L-threonine => 2 L-Threonine in the cytosol. Apts_Thr, no gene assigned.
- L-Threonine => acetaldehyde + glycine in the cytosol. GlyA4, no gene assigned.
- H2O + L-trytophanyl-L-trytophan => 2 L-tryptophan in the cytosol. Apts_Trp, no gene assigned.
- H2O + L-tyrosyl-L-tyrosine => 2 L-tyrosine in the cytosol. Apts_Tyr, no gene assigned.
- H2O + L-valyl-L-valine => 2 L-Valine in the cytosol. Apts_Val, no gene assigned.
- ATP + CO2 + ammonia => ADP + carbamoyl phosphate + hydrogen ion in the cytosol. ArcC, no gene assigned.
- cytidine + H2O => ammonia + uridine in the cytosol. Cdd1, no gene assigned.
- GTP + uridine => GDP + hydrogen ion + UMP in the cytosol. Udk1, no gene assigned.
- ATP + CMP => ADP + CDP in the cytosol. CmkA2, no gene assigned.
- ATP + deoxyadenosine => ADP + dAMP + hydrogen ion in the cytosol. Dak1, no gene assigned.
- ATP + dAMP => ADP + dADP in the cytosol. Adk4, no gene assigned.
- 2-Deoxy-D-ribose 5-phosphate => acetaldehyde + D-glyceraldehdye-3-phosphate in the cytosol. DeoC, no gene assigned.
- 2'-deoxyinosine + phosphate => 2-Deoxy-D-ribose 1-phosphate + hypoxanthine in the cytosol. DeoD1, no gene assigned.
- hypoxanthine + 5-Phospho-alpha-D-ribose 1-diphosphate => IMP + diphosphate in the cytosol. Hpt1, no gene assigned.
- H2O + IMP => inosine + phosphate in the cytosol. UshA_IMP, no gene assigned.
- deoxyadenosine + phosphate => adenine + 2-Deoxy-D-ribose 1-phosphate in the cytosol. DeoD2, no gene assigned.
- adenine + 5-Phospho-alpha-D-ribose 1-diphosphate => AMP + diphosphate in the cytosol. Apt, no gene assigned.
- adenine + H2O => hypoxanthine + ammonia in the cytosol. YicP, no gene assigned.
- deoxyguanosine + phosphate => 2-Deoxy-D-ribose 1-phosphate + guanine in the cytosol. DeoD3, no gene assigned.
- guanine + 5-Phospho-alpha-D-ribose 1-diphosphate => GMP + diphosphate in the cytosol. Hpt2, no gene assigned.
- ATP + GMP => ADP + GDP in the cytosol. Gmk1, no gene assigned.
- GMP + H2O => guanosine + phosphate in the cytosol. UshA_GMP, no gene assigned.
- ATP + deoxyguanosine => ADP + dGMP + hydrogen ion in the cytosol. Dgk1, no gene assigned.
- ATP + dGMP => ADP + dGDP in the cytosol. Gmk2, no gene assigned.
- N-Formyl-L-methionine + H2O => Formate + hydrogen ion + L-Methionine in the cytosol. FMETHs, no gene assigned.
- flavin adenine dinucleotide, reduced + 2 ferric iron => flavin adenine dinucleotide, oxidized + 2 ferrous iron + 2 hydrogen ion in the cytosol. Fre2, no gene assigned.
- ATP + D-Fructose 1-phosphate => ADP + D-Fructose 1,6-bisphosphate + hydrogen ion in the cytosol. FruK1, no gene assigned.
- UDP-galactose => UDP-glucose in the cytosol. GalE, no gene assigned.
- UDP-galactose => UDP-D-galacto-1,4-furanose in the cytosol. Glf, no gene assigned.
- AMP-Lysine + H2O => AMP + hydrogen ion + L-Lysine in the extracellular. HinT_AMP_Lysine_MG132, no gene assigned.
- AMP-morpholidate + H2O => AMP + 2 hydrogen ion + morpholine in the extracellular. HinT_AMP_Mor_MG132, no gene assigned.
- AMP-NH2 + H2O => AMP + 2 hydrogen ion + ammonia in the extracellular. HinT_AMP_NH2_MG132, no gene assigned.
- GMP-lysine + H2O => GMP + hydrogen ion + L-Lysine in the extracellular. HinT_GMP_Lysine_MG132, no gene assigned.
- GMP-morpholidate + H2O => GMP + 2 hydrogen ion + morpholine in the extracellular. HinT_GMP_Mor_MG132, no gene assigned.
- dibutyrin + 2 H2O => 2 butyric acid, butanoic acid + glycerol in the extracellular. LIPASE_DIBUTYRIN_MG310, no gene assigned.
- dibutyrin + 2 H2O => 2 butyric acid, butanoic acid + glycerol in the extracellular. LIPASE_DIBUTYRIN_MG327, no gene assigned.
- dibutyrin + 2 H2O => 2 butyric acid, butanoic acid + glycerol in the extracellular. LIPASE_DIBUTYRIN_MG344, no gene assigned.
- H2O + methyl oleate => methanol + hydrogen ion + octadecenoate (n-C18:1) in the extracellular. LIPASE_METHYL_OCDCEA_MG310, no gene assigned.
- H2O + methyl oleate => methanol + hydrogen ion + octadecenoate (n-C18:1) in the extracellular. LIPASE_METHYL_OCDCEA_MG327, no gene assigned.
- H2O + methyl oleate => methanol + hydrogen ion + octadecenoate (n-C18:1) in the extracellular. LIPASE_METHYL_OCDCEA_MG344, no gene assigned.
- H2O + 1-monobutyrin => butyric acid, butanoic acid + glycerol in the extracellular. LIPASE_MONOBUTYRIN_MG310, no gene assigned.
- H2O + 1-monobutyrin => butyric acid, butanoic acid + glycerol in the extracellular. LIPASE_MONOBUTYRIN_MG327, no gene assigned.
- H2O + 1-monobutyrin => butyric acid, butanoic acid + glycerol in the extracellular. LIPASE_MONOBUTYRIN_MG344, no gene assigned.
- 3 H2O + tributyrin; 1,3-Di(butanoyloxy)propan-2-yl butanoate; butyrin => 3 butyric acid, butanoic acid + glycerol in the extracellular. LIPASE_TRIBUTYRIN_MG310, no gene assigned.
- 3 H2O + tributyrin; 1,3-Di(butanoyloxy)propan-2-yl butanoate; butyrin => 3 butyric acid, butanoic acid + glycerol in the extracellular. LIPASE_TRIBUTYRIN_MG327, no gene assigned.
- 3 H2O + tributyrin; 1,3-Di(butanoyloxy)propan-2-yl butanoate; butyrin => 3 butyric acid, butanoic acid + glycerol in the extracellular. LIPASE_TRIBUTYRIN_MG344, no gene assigned.
- 3 H2O + trilaurin => 3 Dodecanoate (n-C12:0) + glycerol + 3 hydrogen ion in the extracellular. LIPASE_TRILAURIN_MG310, no gene assigned.
- 3 H2O + trilaurin => 3 Dodecanoate (n-C12:0) + glycerol + 3 hydrogen ion in the extracellular. LIPASE_TRILAURIN_MG327, no gene assigned.
- 3 H2O + trilaurin => 3 Dodecanoate (n-C12:0) + glycerol + 3 hydrogen ion in the extracellular. LIPASE_TRILAURIN_MG344, no gene assigned.
- 3 H2O + trimyristin; 1,3-Di(tetradecanoyloxy)propan-2-yl tetradecanoate; glyceryl trimyristate => glycerol + 3 hydrogen ion + 3 tetradecanoate (n-C14:0) in the extracellular. LIPASE_TRIMYRISTIN_MG310, no gene assigned.
- 3 H2O + trimyristin; 1,3-Di(tetradecanoyloxy)propan-2-yl tetradecanoate; glyceryl trimyristate => glycerol + 3 hydrogen ion + 3 tetradecanoate (n-C14:0) in the extracellular. LIPASE_TRIMYRISTIN_MG327, no gene assigned.
- 3 H2O + trimyristin; 1,3-Di(tetradecanoyloxy)propan-2-yl tetradecanoate; glyceryl trimyristate => glycerol + 3 hydrogen ion + 3 tetradecanoate (n-C14:0) in the extracellular. LIPASE_TRIMYRISTIN_MG344, no gene assigned.
- 3 H2O + triolein => glycerol + 3 hydrogen ion + 3 octadecenoate (n-C18:1) in the extracellular. LIPASE_TRIOLEIN_MG310, no gene assigned.
- 3 H2O + triolein => glycerol + 3 hydrogen ion + 3 octadecenoate (n-C18:1) in the extracellular. LIPASE_TRIOLEIN_MG327, no gene assigned.
- 3 H2O + triolein => glycerol + 3 hydrogen ion + 3 octadecenoate (n-C18:1) in the extracellular. LIPASE_TRIOLEIN_MG344, no gene assigned.
- 3 H2O + tripalmitin; 1,2,3-Trihexadecanoylglycerol; Glyceryl Tripalmitate; Glycerol Tripalmitate => glycerol + 3 hydrogen ion + 3 Hexadecanoate (n-C16:0) in the extracellular. LIPASE_TRIPALMITIN_MG310, no gene assigned.
- 3 H2O + tripalmitin; 1,2,3-Trihexadecanoylglycerol; Glyceryl Tripalmitate; Glycerol Tripalmitate => glycerol + 3 hydrogen ion + 3 Hexadecanoate (n-C16:0) in the extracellular. LIPASE_TRIPALMITIN_MG327, no gene assigned.
- 3 H2O + tripalmitin; 1,2,3-Trihexadecanoylglycerol; Glyceryl Tripalmitate; Glycerol Tripalmitate => glycerol + 3 hydrogen ion + 3 Hexadecanoate (n-C16:0) in the extracellular. LIPASE_TRIPALMITIN_MG344, no gene assigned.
- 3 H2O + Tristearin => glycerol + 3 hydrogen ion + 3 octadecanoate (n-C18:0) in the extracellular. LIPASE_TRISTEARIN_MG310, no gene assigned.
- 3 H2O + Tristearin => glycerol + 3 hydrogen ion + 3 octadecanoate (n-C18:0) in the extracellular. LIPASE_TRISTEARIN_MG327, no gene assigned.
- 3 H2O + Tristearin => glycerol + 3 hydrogen ion + 3 octadecanoate (n-C18:0) in the extracellular. LIPASE_TRISTEARIN_MG344, no gene assigned.
- 3 H2O + triacylglycerol of {Hexadecenoate acid} => glycerol + 3 hydrogen ion + 3 Hexadecenoate (n-C16:1) in the extracellular. LIPASE_TRI_HDCEA_IN_MG310, no gene assigned.
- 3 H2O + triacylglycerol of {Hexadecenoate acid} => glycerol + 3 hydrogen ion + 3 Hexadecenoate (n-C16:1) in the extracellular. LIPASE_TRI_HDCEA_IN_MG327, no gene assigned.
- 3 H2O + triacylglycerol of {Hexadecenoate acid} => glycerol + 3 hydrogen ion + 3 Hexadecenoate (n-C16:1) in the extracellular. LIPASE_TRI_HDCEA_IN_MG344, no gene assigned.
- 3 H2O + triacylglycerol of {tetradecenoic acid} => glycerol + hydrogen ion + 3 tetradecenoate (n-C14:1) in the extracellular. LIPASE_TRI_TTDCEA_IN_MG310, no gene assigned.
- 3 H2O + triacylglycerol of {tetradecenoic acid} => glycerol + hydrogen ion + 3 tetradecenoate (n-C14:1) in the extracellular. LIPASE_TRI_TTDCEA_IN_MG327, no gene assigned.
- 3 H2O + triacylglycerol of {tetradecenoic acid} => glycerol + hydrogen ion + 3 tetradecenoate (n-C14:1) in the extracellular. LIPASE_TRI_TTDCEA_IN_MG344, no gene assigned.
- H2O + Tween 80; Polyoxyethylene (20) sorbitan monooleate; polysorbate 80 => hydrogen ion + octadecenoate (n-C18:1) + Polyoxyethylene (20) sorbitan in the extracellular. LIPASE_TWEEN80_MG310, no gene assigned.
- H2O + Tween 80; Polyoxyethylene (20) sorbitan monooleate; polysorbate 80 => hydrogen ion + octadecenoate (n-C18:1) + Polyoxyethylene (20) sorbitan in the extracellular. LIPASE_TWEEN80_MG327, no gene assigned.
- H2O + Tween 80; Polyoxyethylene (20) sorbitan monooleate; polysorbate 80 => hydrogen ion + octadecenoate (n-C18:1) + Polyoxyethylene (20) sorbitan in the extracellular. LIPASE_TWEEN80_MG344, no gene assigned.
- H2O + N(6)-(lipoyl)lysine => lipoate + L-Lysine in the cytosol. LIPOYLLYSHs, no gene assigned.
- Molybdate => molybdenum ion + 2 oxygen in the cytosol. MOrx, no gene assigned.
- ATP + nicotinamide adenine dinucleotide, oxidized => ADP + nicotinamide adenine dinucleotide phosphate, oxidized in the cytosol. NadK, no gene assigned.
- D-Glucose 1-phosphate => D-Glucose 6-phosphate in the cytosol. Pgm, no gene assigned.
- D-Glucose 6-phosphate => D-Fructose 6-phosphate in the cytosol. Pgi, no gene assigned.
- 2-aminoethylphosphonate + H2O => 2 hydrogen ion + ammonia + Phosphonoacetaldehyde in the cytosol. PhnW, no gene assigned.
- H2O + Phosphonoacetaldehyde => acetaldehyde + 2 hydrogen ion + phosphate in the cytosol. PhnX, no gene assigned.
- H2O + diphosphate => hydrogen ion + 2 phosphate in the cytosol. Ppa, no gene assigned.
- H2O + phosphoserine => phosphate + L-Serine in the cytosol. pSERpp, no gene assigned.
- H2O + phosphothreonine => phosphate + L-Threonine in the cytosol. pTHRpp, no gene assigned.
- H2O + Phosphotyrosine => phosphate + L-tyrosine in the cytosol. pTYRpp, no gene assigned.
- ATP + GDP => AMP + hydrogen ion + Guanosine 3',5'-bis(diphosphate) in the cytosol. RelA1, no gene assigned.
- ATP + riboflavin, oxidized => ADP + flavin mononucleotide, oxidized + hydrogen ion in the cytosol. RibF1, no gene assigned.
- D-Ribulose 5-phosphate => D-Xylulose 5-phosphate in the cytosol. Rpe, no gene assigned.
- alpha-D-Ribose 5-phosphate + D-Xylulose 5-phosphate => D-sedoheptulose-7-phosphate + D-glyceraldehdye-3-phosphate in the cytosol. Tkt1, no gene assigned.
- D-Ribulose 5-phosphate => alpha-D-Ribose 5-phosphate in the cytosol. RpiB, no gene assigned.
- ATP + alpha-D-Ribose 5-phosphate => AMP + hydrogen ion + 5-Phospho-alpha-D-ribose 1-diphosphate in the cytosol. PrsA, no gene assigned.
- nicotinamide adenine dinucleotide phosphate, oxidized + sn-glycerol-1-phosphate => hydrogen ion + nicotinamide adenine dinucleotide phosphate, reduced + Dihydroxyacetone phosphate in the cytosol. SNGLYPOr, no gene assigned.
- dAp-dAp + H2O => 2 dAMP + hydrogen ion in the cytosol. TatD_dAMP, no gene assigned.
- dCp-dCp + H2O => 2 dCMP + hydrogen ion in the cytosol. TatD_dCMP, no gene assigned.
- ATP + dCMP => ADP + dCDP in the cytosol. CmkA1, no gene assigned.
- dCMP + H2O => deoxycytidine + phosphate in the cytosol. UshA_dCMP, no gene assigned.
- deoxycytidine + H2O => deoxyuridine + ammonia in the cytosol. Cdd2, no gene assigned.
- deoxyuridine + phosphate => 2-Deoxy-D-ribose 1-phosphate + uracil in the cytosol. DeoD8, no gene assigned.
- deoxyuridine + phosphate => 2-Deoxy-D-ribose 1-phosphate + uracil in the cytosol. Pdp1, no gene assigned.
- ATP + deoxyuridine => ADP + dUMP + hydrogen ion in the cytosol. Tdk1, no gene assigned.
- dUMP + H2O => deoxyuridine + phosphate in the cytosol. UshA_dUMP, no gene assigned.
- ATP + deoxycytidine => ADP + dCMP + hydrogen ion in the cytosol. Dck, no gene assigned.
- dGp-dGp + H2O => 2 dGMP + hydrogen ion in the cytosol. TatD_dGMP, no gene assigned.
- dTp-dTp + H2O => 2 dTMP + hydrogen ion in the cytosol. TatD_dTMP, no gene assigned.
- cytidine + GTP => CMP + GDP + hydrogen ion in the cytosol. Udk2, no gene assigned.
- AMP + H2O => adenosine + phosphate in the cytosol. UshA_AMP, no gene assigned.
- 5-carboxymethylaminomethyl-2-thiouridine monophosphate + H2O => 5-carboxymethylaminomethyl-2-thiouridine + phosphate in the cytosol. UshA_cmnm5s2UMP, no gene assigned.
- 2'-O-methylguanosine monophosphate + H2O => 2'-O-methylguanosine + phosphate in the cytosol. UshA_GmMP, no gene assigned.
- H2O + lysidine monophosphate => lysidine + phosphate in the cytosol. UshA_k2CMP, no gene assigned.
- H2O + 1-methylguanosine monophosphate => 1-methylguanosine + phosphate in the cytosol. UshA_m1GMP, no gene assigned.
- H2O + N(2)-methylguanosine monophosphate => N(2)-methylguanosine + phosphate in the cytosol. UshA_m2GMP, no gene assigned.
- H2O + N6,N6-dimethyladenosine monophosphate => N6,N6-dimethyladenosine + phosphate in the cytosol. UshA_m62AMP, no gene assigned.
- H2O + 7-methylguanosine monophosphate => 7-methylguanosine + phosphate in the cytosol. UshA_m7GMP, no gene assigned.
- H2O + pseudouridine monophoshate => phosphate + pseudouridine in the cytosol. UshA_PSIURIMP, no gene assigned.
- H2O + 4-thiouridine monophosphate => phosphate + 4-thiouridine in the cytosol. UshA_s4UMP, no gene assigned.
- H2O + 2'-O-methyluridine monophosphate => phosphate + 2'-O-methyluridine in the cytosol. UshA_UmMP, no gene assigned.
- H2O + sn-glycerol-1-phosphate => glycerol + phosphate in the cytosol. YbiV_SNGLYP, no gene assigned.
- ATP + glycerol => ADP + Glycerol 3-phosphate in the cytosol. GlpK, no gene assigned.